One subsystem of Shewanella_sp._MR-4_SEED_model (yw595/SEED), a genome-scale metabolic model of Shewanella sp.: 3 reactions and 4 genes.

- Lipoamide + 2-Hydroxyethyl-ThPP <=> TPP + S-Acetyldihydrolipoamide in the cytosol. 2-(alpha-Hydroxyethyl)thiamine diphosphate:lipoamide (EC 1.2.4.1), encoded by peg.414.
- Acetyl-CoA + Dihydrolipoamide <=> CoA + S-Acetyldihydrolipoamide in the cytosol. acetyl-CoA:enzyme N6-(dihydrolipoyl)lysine S-acetyltransferase (EC 2.3.1.12), encoded by peg.415.
- H2O + NAD + Acetaldehyde => NADH + Acetate + 2 H+ in the cytosol. Acetaldehyde:NAD+ oxidoreductase (EC 1.2.1.5), encoded by (peg.251) or (peg.824).

Genes: peg.414, peg.415, peg.251, peg.824

Subsystem: Pyruvate metabolism II: acetyl-CoA, acetogenesis from pyruvate